One subsystem of AGORA2 Clostridium sp SY8519, a genome-scale metabolic model of Clostridium sp SY8519, version 2.01: 9 reactions and 12 genes.

- Formate + NAD+ => CO2 + NADH in the cytosol. Formate Dehydrogenase (EC 1.2.1.2), encoded by (1042156.7.peg.632 or 1042156.7.peg.55) or 1042156.7.peg.2274.
- glycolaldehyde + H2O + NAD+ <=> glycolate + 2 H+ + NADH in the cytosol. Glycolaldehyde dehydrogenase (EC 1.2.1.21), encoded by 1042156.7.peg.1696.
- glycolate + O2 => glyoxylate + Hydrogen peroxide in the cytosol. Glycolate oxidase (EC 1.1.3.15), encoded by 1042156.7.peg.1709.
- glycolate + Ubiquinone-8 => glyoxylate + Ubiquinol-8 in the cytosol. Glycolate oxidase (EC 1.1.3.15), encoded by 1042156.7.peg.1709.
- glycolate + Menaquinone 8 => glyoxylate + Menaquinol 8 in the cytosol. Glycolate oxidase (EC 1.1.3.15), encoded by 1042156.7.peg.1709.
- 2-Demethylmenaquinone 8 + glycolate => 2-Demethylmenaquinol 8 + glyoxylate in the cytosol. Glycolate oxidase (EC 1.1.3.15), encoded by 1042156.7.peg.1709.
- 3-hydroxypyruvate <=> 2-Hydroxy-3-oxopropanoate in the cytosol. hydroxypyruvate isomerase (EC 5.3.1.22), encoded by 1042156.7.peg.1694.
- 2-phosphonatoglycolate(3-) + H2O => glycolate + phosphate in the cytosol. Phosphoglycolate Phosphatase (EC 3.1.3.18), encoded by 1042156.7.peg.2147 or 1042156.7.peg.40.
- L-tartrate => H2O + Oxaloacetate in the cytosol. L(+)-tartrate dehydratase (EC 4.2.1.32), encoded by (1042156.7.peg.1002 or 1042156.7.peg.1513) or (1042156.7.peg.1512 or 1042156.7.peg.1003).

Subsystem: Glyoxylate and dicarboxylate metabolism